412419.20 (emmamglass/Bacterial_Pathogens_GENRE_Database), a genome-scale metabolic model of Borrelia duttonii Ly: subsystems with one or two reactions
The model file names no subsystems; reactions are grouped by the subsystem or pathway that their identifiers have in BiGG, VMH, KEGG or MetaCyc, so a group may be only a fragment of its pathway.
Gene identifiers with a prefix, such as bdu:BDU_159, appear to be sequence matches in KEGG and can belong to other species.

D-Alanine metabolism
1. ALAR (rxn38030_c), EC 5.1.1.1
   L-Alanine ⇌ D-Alanine  (cytosol)
   Genes: bdu:BDU_159
2. ALAALAr (rxn38070_c), EC 6.3.2.4
   ATP + 2 D-Alanine → ADP + Phosphate + H+ + Ala-Ala  (cytosol)
   Genes: bdu:BDU_198

Fatty acid biosynthesis
1. Acyl-Coenzyme A Ligase (rxn37337_c), EC 6.2.1.3
   CoA + Palmitate + ATP → Palmitoyl-CoA + PPi + AMP + H+  (cytosol)
   Genes: bdu:BDU_594 or bdu:BDU_141

Pentose and glucuronate interconversions
1. Xylulokinase (rxn32122_c), EC 2.7.1.17
   D-Lyxulose + ATP ⇌ D-Xylulose5-phosphate + ADP + H+  (cytosol)
   Genes: ock:EXM22_11490
2. GALU (rxn38117_c), EC 2.7.7.9
   Glucose-1-phosphate + UTP ⇌ UDP-glucose + PPi  (cytosol)
   Genes: bdu:BDU_9 or bdu:BDU_207

glycerol degradation V
1. Phosphoenolpyruvate:glycerone phosphotransferase (rxn00745_c), EC 2.7.1.121
   Phosphoenolpyruvate + Glycerone → Pyruvate + Glycerone-phosphate  (cytosol)
   Genes: mant:BHD05_11420 or cms:CMS0705

Nitrogen metabolism
1. ATP:carbamate phosphotransferase (rxn01016_c), EC 2.7.2.2
   Carbamate + ATP ⇌ ADP + Carbamoylphosphate  (cytosol)
   Genes: haxi:HAALTHF_04080n or bdu:BDU_857

Phenylalanine, tyrosine and tryptophan biosynthesis
1. ANPRT (rxn38274_c), EC 2.4.2.18
   Anthranilate + PRPP → N-5-phosphoribosyl-anthranilate + PPi + H+  (cytosol)
   Genes: daa:AKL17_1428

Fatty Acid Degradation
1. Acetyl-Coa C-Acyltransferase, Putative / 3-Ketoacyl-Coa Thiolase, Putative (rxn31210_c), EC 2.3.1.9
   2 Acetyl-CoA ⇌ Acetoacetyl-CoA + CoA  (cytosol)
   Genes: bdu:BDU_112

Fatty acid elongation
1. Acetyl-Coa C-Acyltransferase, Putative / 3-Ketoacyl-Coa Thiolase, Putative (rxn19980_c), EC 2.3.1.16, 2.3.1.9
   Butyryl-CoA + Acetyl-CoA ⇌ 3-Oxohexanoyl-CoA + CoA  (cytosol)
   Genes: bdu:BDU_112

Zeatin biosynthesis
1. delta2-isopentenyl-diphosphate:tRNA isopentenyltransferase (rxn14073_c), EC 2.5.1.75
   DMAPP + tRNA ⇌ tRNA containing 6-isopentenyladenosine + PPi  (cytosol)
   Genes: bdu:BDU_833

Streptomycin biosynthesis
1. Hexokinase (rxn34232_c), EC 2.7.1.1, 2.7.1.2
   D-Glucose + ATP ⇌ D-glucose-6-phosphate + ADP + H+  (cytosol)
   Genes: bce:BC0441 or myl:C3E77_01360 or nmk:CHR53_03970

cyanate degradation
1. Carbonic acid hydro-lyase (rxn37640_c), EC 4.2.1.1
   H+ + H2CO3 ⇌ H2O + CO2  (cytosol)
   Genes: agu:AS4_30450

Carbon fixation pathways in prokaryotes
1. Nadh-Dependent Fumarate Reductase (rxn27866_c), EC 1.3.1.6
   Succinate + NAD ⇌ Fumarate + NADH + H+  (cytosol)
   Genes: hho:HydHO_0552

Carbon fixation in photosynthetic organisms
1. Sedoheptulose 1,7-Bisphosphate D-Glyceraldehyde-3-Phosphate-Lyase (rxn31868_c), EC 4.1.2.-, 4.1.2.13
   D-Erythrose4-phosphate + Glycerone-phosphate ⇌ Sedoheptulose 1,7-bisphosphate  (cytosol)
   Genes: bdu:BDU_443

Sulfur metabolism
1. 3'-Phospho-5'-Adenylyl Sulfate 3'-Phosphohydrolase (rxn33222_c), EC 3.1.3.7
   H2O + 3-phosphoadenylylsulfate → Phosphate + APS  (cytosol)
   Genes: bdu:BDU_622

molybdenum cofactor biosynthesis
1. Adenylyl-Molybdopterin:Molybdate Molybdate Transferase (Amp-Forming) (rxn16583_c), EC 2.10.1.1
   Molybdate + 5'-O-{[({[(5aR,8R,9aR)-2-amino-4-oxo-6-sulfanyl-7-sulfido-3,5,5a,8,9a,10-hexahydro-4H-pyrano[3,2-g]pteridin-8-yl]methoxy}phosphinato)oxy]phosphinato}adenosine + H+ ⇌ Mo-molybdopterin + H2O + AMP  (cytosol)
   Genes: aai:AARI_04680 or iva:Isova_2221

Styrene degradation
1. Acrylamidase (rxn38278_c), EC 3.5.1.4
   Acrylamide + H2O → Acrylate + NH3  (cytosol)
   Genes: lagg:B0E33_10030

Phenylalanine metabolism
1. 2-phenylacetamide amidohydrolase (rxn32389_c), EC 3.5.1.4
   2-Phenylacetamide + H2O + H+ ⇌ PACT + NH3  (cytosol)
   Genes: lagg:B0E33_10030
2. Phenylacetate-Coa Ligase (rxn30045_c), EC 6.2.1.30
   ATP + CoA + PACT → Phenylacetyl-CoA + PPi + AMP + 2 H+  (cytosol)
   Genes: dwd:DSCW_47150

Tryptophan metabolism
1. Indole Acetamide Hydrolase (rxn38702_c), EC 3.5.1.4
   Indole-3-acetamide + H2O → Indoleacetate + NH3  (cytosol)
   Genes: lagg:B0E33_10030

Aminobenzoate degradation
1. Acylamide aminohydrolase (rxn03869_c), EC 3.5.1.4
   Benzamide + H2O → Benzoate + NH3  (cytosol)
   Genes: lagg:B0E33_10030
2. Benzoyl phosphate phosphohydrolase (rxn01034_c), EC 3.6.1.7
   Benzoyl phosphate + H2O → Phosphate + H+ + Benzoate  (cytosol)
   Genes: bdu:BDU_13012

Sphingolipid metabolism
1. Sulfatide sulfohydrolase (rxn06798_c), EC 3.1.6.1, 3.1.6.8
   Sulfatide + H2O ⇌ Cerebroside + Sulfate + H+  (cytosol)
   Genes: vir:X953_15095

Steroid hormone biosynthesis
1. Estrone 3-sulfate sulfohydrolase (rxn02798_c), EC 3.1.6.1, 3.1.6.2
   Estrone 3-sulfate + H2O → Estrone + Sulfate + H+  (cytosol)
   Genes: vir:X953_15095

Glyoxylate and dicarboxylate metabolism
1. Phosphoglycolate Phosphatase, Glyoxysomal (rxn35247_c), EC 3.1.3.18
   2-Phosphoglycolate + H2O → Glycolate + Phosphate  (cytosol)
   Genes: bdu:BDU_679 or tpi:TREPR_1028
2. Glycolate:(acceptor) 2-oxidoreductase (rxn05851_c), EC 1.1.99.14
   Glycolate + A ⇌ Glyoxalate + AH2  (cytosol)

Taurine and hypotaurine metabolism
1. Acetate Kinase (Ec:2.7.2.1) (rxn34299_c), EC 2.7.2.15
   ATP + Acetate ⇌ Acetylphosphate + ADP  (cytosol)
   Genes: bdu:BDU_626
2. Acetyl-Coa:Phosphate Acetyltransferase (rxn34298_c), EC 2.3.1.8
   Phosphate + Acetyl-CoA ⇌ CoA + Acetylphosphate  (cytosol)
   Genes: bdu:BDU_590

Synthesis and degradation of ketone bodies
1. Hydroxymethylglutaryl Coa Synthase, Mitochondrial (rxn30395_c), EC 2.3.3.10, 4.1.3.5
   H2O + Acetyl-CoA + Acetoacetyl-CoA → HMG-CoA + CoA + H+  (cytosol)
   Genes: bdu:BDU_686

Lipoic acid metabolism
1. lipoyl-[acp]:protein N6-lipoyltransferase (rxn07583_c), EC 2.3.1.181
   Lipoyl-ACP + Apoprotein ⇌ Protein N6-(lipoyl)lysine + H+ + ACP  (cytosol)
   Genes: pcre:NCTC12858_00622
2. octanoyl-[acp]:protein N6-octanoyltransferase (rxn07580_c), EC 2.3.1.181
   Octanoyl-ACP + Apoprotein ⇌ Protein N6-(octanoyl)lysine + H+ + ACP  (cytosol)
   Genes: pcre:NCTC12858_00622

archaetidylserine and archaetidylethanolamine biosynthesis
1. rxn46348_c, EC 1.3.1.101
   (2S)-2,3-bis{[(3R,7R,11R)-3,7,11,15-tetramethylhexadecyl]oxy}propyl phosphate + 8 NAD(P)+ ⇌ 2,3-Bis-O-(geranylgeranyl)glycerol 1-phosphate + 8 H+ + 8 NADH-P-OR-NOP  (cytosol)
2. rxn45744_c
   16 Oxidized-ferredoxins + (2S)-2,3-bis{[(3R,7R,11R)-3,7,11,15-tetramethylhexadecyl]oxy}propyl phosphate ⇌ 16 H+ + 2,3-Bis-O-(geranylgeranyl)glycerol 1-phosphate + 16 Reduced-ferredoxins  (cytosol)

Tyrosine metabolism
1. L-Tyrosine:NAD+ oxidoreductase (deaminating) (rxn16671_c), EC 1.4.1.20
   H2O + NAD + L-Tyrosine ⇌ p-hydroxyphenylpyruvate + NADH + NH3 + H+  (cytosol)

Inositol phosphate metabolism
1. CDPdiacylglycerol:myo-inositol 3-phosphatidyltransferase (rxn06046_c), EC 2.7.8.11
   L-Inositol + CDP-diacylglycerol ⇌ 1-Phosphatidyl-myo-inositol + CMP + H+  (cytosol)
2. 1-Phosphatidyl-D-myo-inositol inositolphosphohydrolase (rxn06362_c), EC 3.1.4.3, 4.6.1.13
   1-Phosphatidyl-myo-inositol + H2O ⇌ Inositol 1-phosphate + 1,2-Diacyl-sn-glycerol + H+  (cytosol)

nitrogen fixation I (ferredoxin)
1. NITROGENASE-RXN (rxn20289_c), EC 1.18.6.1
   N2 + 8 Reduced-ferredoxins + 16 H2O + 16 ATP ⇌ H2 + 8 Oxidized-ferredoxins + 16 ADP + 16 Phosphate + 2 NH3 + 6 H+  (cytosol)

4-aminophenol degradation
1. benzene-1,4-diol synthase (rxn42899_c), EC 3.5.4.-
   p-Aminophenol + H2O + H+ ⇌ NH3 + Quinol  (cytosol)

yersiniabactin biosynthesis
1. rxn44229_c
   (salicyl)adenylate + 6 NADPH + 3 S-Adenosyl-L-methionine + 3 H+ + Malonyl-CoA + 3 L-Cysteine ⇌ Yersiniabactin + 8 H2O + 6 NADP + CoA + AMP  (cytosol)
2. yersiniabactin synthase (rxn21403_c)
   (salicyl)adenylate + NADPH + 3 S-Adenosyl-L-methionine + 8 H+ + Malonyl-CoA + 3 L-Cysteine → Yersiniabactin + 8 H2O + NADP + CoA + AMP + 3 S-Adenosyl-homocysteine  (cytosol)

holomycin biosynthesis
1. rxn45219_c
   ATP + L-Cysteine + ACP ⇌ PPi + AMP  (cytosol)

L-phenylalanine degradation III
1. rxn48224_c
   L-Alanine → Pyruvate + L-Phenylalanine  (cytosol)

superpathway of coenzyme A biosynthesis III (mammals)
1. type III pantothenate kinase (rxn42076_c), EC 2.7.1.33
   ADP + H+ → ATP + PAN  (cytosol)

L-tyrosine degradation III
1. rxn45449_c
   L-Alanine → Pyruvate + L-Tyrosine  (cytosol)

glycolate degradation II
1. RXN-1744 (rxn23730_c)
   H+ + 6 Glycolate → 4 H2O + 2 CO2 + Acetate + 2 Succinate  (cytosol)

indolmycin biosynthesis
1. rxn46162_c, EC 2.6.1.99
   Pyruvate + L-Tryptophan → L-Alanine  (cytosol)

L-proline biosynthesis II (from arginine)
1. Citrullinase (rxn32164_c), EC 3.5.1.20
   H2O + 2 H+ + Citrulline ⇌ CO2 + NH3 + Ornithine  (cytosol)

hydrogen production I
1. bifurcating [FeFe] hydrogenase (rxn22535_c), EC 1.12.1.4
   NAD + 2 H2 + 2 Oxidized-ferredoxins ⇌ NADH + 3 H+ + 2 Reduced-ferredoxins  (cytosol)

NAD salvage pathway II (PNC IV cycle)
1. Nicotinamide-Nucleotide Amidase (rxn30040_c), EC 3.5.1.42
   H2O + Nicotinamide ribonucleotide ⇌ NH3 + Nicotinate ribonucleotide  (cytosol)

superpathway of L-aspartate and L-asparagine biosynthesis
1. L-Aspartase (rxn29994_c), EC 3.5.1.38, 4.3.1.1
   L-Aspartate ⇌ NH3 + Fumarate  (cytosol)

lovastatin biosynthesis
1. Acyl-Coa:Malonyl-Coa C-Acyltransferase (Decarboxylating, Oxoacyl- And Enoyl-Reducing, Thioester-Hydrolysing) (rxn07217_c), EC 2.3.1.161
   11 NADPH + S-Adenosyl-L-methionine + Acetyl-CoA + 18 H+ + 8 Malonyl-CoA → 6 H2O + 11 NADP + 9 CoA + 8 CO2 + S-Adenosyl-homocysteine + Dihydromonacolin L  (cytosol)

nitrite-dependent anaerobic methane oxidation
1. R09996 (rxn16842_c)
   2 NO ⇌ O2 + N2  (cytosol)

superpathway of histidine, purine, and pyrimidine biosynthesis
1. rxn46468_c, EC 2.1.3.2
   Phosphate + H+ → L-Aspartate + Carbamoylphosphate  (cytosol)

iron reduction and absorption
1. RXN-9458.ce (rxn25583_c)
   2 Fe2+ [extracellular] ⇌ 2 Fe2+ [cytosol]

trichloroethene degradation
1. rxn44874_c
   Trichloroacetate + 2 NADPH + O2 ⇌ Oxalate + 2 NADP + 2 H+ + 3 Cl-  (cytosol)
2. RXN-9152 (rxn25397_c)
   Dichloroacetate → Oxalate  (cytosol)

histamine degradation
1. rxn44609_c, EC 2.1.1.8
   Histamine + S-Adenosyl-L-methionine → S-Adenosyl-homocysteine + H+  (cytosol)

Chloroalkane and chloroalkene degradation
1. R09158 (rxn16020_c)
   Trichloroacetate → CO2  (cytosol)